Tryptophan metabolism in Atopobium minutum 10063974
Subsystem of AGORA 1.03 Atopobium minutum 10063974, a genome-scale metabolic model of Atopobium minutum 10063974. It holds 3 reactions and 1 gene.

1. 5-Hydroxy-L-Tryptophan Decarboxy-Lyase, EC 4.1.1.28
   5-hydroxy-L-tryptophan + proton => carbon dioxide + serotonin(1+)  (cytosol)
   Genes: g.32451.CDS.10

2. 5-Hydroxykynurenamine Decarboxy-Lyase, EC 4.1.1.28
   5-hydroxykynurenine + proton => 5-Hydroxykynurenamine + carbon dioxide  (cytosol)
   Genes: g.32451.CDS.10

3. L-Tryptophan Decarboxy-Lyase, EC 4.1.1.28
   proton + L-tryptophan => carbon dioxide + tryptaminium  (cytosol)
   Genes: g.32451.CDS.10